Lysine degradation - Listeria monocytogenes CFSAN006122
KEGG pathway lmv00310
Organism: Listeria monocytogenes CFSAN006122 (Prokaryotes > Bacteria > Bacilli > Listeria)
The steps and any description are KEGG's general ones. This genome's genes are matched to them by orthology.
Class: Metabolism > Amino acid metabolism

Reactions:
* 5-Oxopentanoate <=> Glutarate. 5-Oxopentanoate + NAD+ + H2O <=> Glutarate + NADH + H+ (R02401, EC 1.2.1.20). Catalysed by succinate-semialdehyde dehydrogenase / glutarate-semialdehyde dehydrogenase: Y193_11180.
* Acetoacetyl-CoA => Acetyl-CoA. 2 Acetyl-CoA <=> CoA + Acetoacetyl-CoA (R00238, EC 2.3.1.9). Catalysed by acetyl-CoA C-acetyltransferase: Y193_08635.
* Enzyme N6-(dihydrolipoyl)lysine => Enzyme N6-(lipoyl)lysine. Enzyme N6-(dihydrolipoyl)lysine + NAD+ <=> Enzyme N6-(lipoyl)lysine + NADH + H+ (R07618, EC 1.8.1.4). Catalysed by dihydrolipoyl dehydrogenase: lpdA (Y193_08855), lpdA (Y193_10465).
* D-Lysine <=> 6-Amino-2-oxohexanoate. D-Lysine + 2-Oxo acid <=> 6-Amino-2-oxohexanoate + D-Amino acid (R02851, EC 2.6.1.21). Catalysed by D-alanine transaminase: dat (Y193_07610).
